O-glycan degradation in Bacillus cereus BAG2O 1
Subsystem of AGORA2 Bacillus cereus BAG2O 1, a genome-scale metabolic model of Bacillus cereus BAG2O 1, version 2.01. It holds 5 reactions and 2 genes.

1. GD1b synthase
   CMP-N-acetyl-beta-neuraminate(2-) + ganglioside GM1 <=> CMP + GD1b + H+  (cytosol)
   Genes: ICO_RS20030

2. GD2 synthase
   N-Acetyl-D-galactosaminyl-1,4-beta-N-acetylneuraminyl-2,3-alpha-D- galactosyl-1,4-beta-D-glucosylceramide + CMP-N-acetyl-beta-neuraminate(2-) <=> CMP + GD2 + H+  (cytosol)
   Genes: ICO_RS20030

3. GQ1 synthase
   CMP-N-acetyl-beta-neuraminate(2-) + GT1a <=> CMP + GQ1 + H+  (cytosol)
   Genes: ICO_RS20030

4. GT1b synthase
   CMP-N-acetyl-beta-neuraminate(2-) + N-acetylneuraminosyl-D-galactosyl-N-acetyl-D-galactosaminyl-(N-acetylneuraminosyl)-D-galactosyl-D-glucosylceramide dianion <=> CMP + GT1b + H+  (cytosol)
   Genes: ICO_RS20030

5. Sialidase, Cytosol (Neu2)
   GT1b + H2O => N-acetylneuraminate + GD1b  (cytosol)
   Genes: ICO_RS17840
   MetaNetX MNXR85310